# Cardiolipin Biosynthesis CL(10:0/15:0/a-21:0/a-25:0) (SMP0178004, PW179696)

Organism: Homo sapiens
Category: Metabolite Pathway / Metabolic

## Summary
Cardiolipin (CL) is an important component of the inner mitochondrial membrane where it constitutes about 20% of the total lipid composition. It is essential for the optimal function of numerous enzymes that are involved in mitochondrial energy metabolism (Wikipedia). Cardiolipin biosynthesis occurs mainly in the mitochondria, but there also exists an alternative synthesis route for CDP-diacylglycerol that takes place in the endoplasmic reticulum. This second route may supplement this pathway. All membrane-localized enzymes are coloured dark green in the image. First, dihydroxyacetone phosphate (or glycerone phosphate) from glycolysis is used by the cytosolic enzyme glycerol-3-phosphate dehydrogenase [NAD(+)] to synthesize sn-glycerol 3-phosphate. Second, the mitochondrial outer membrane enzyme glycerol-3-phosphate acyltransferase esterifies an acyl-group to the sn-1 position of sn-glycerol 3-phosphate to form 1-acyl-sn-glycerol 3-phosphate (lysophosphatidic acid or LPA). Third, the enzyme 1-acyl-sn-glycerol-3-phosphate acyltransferase converts LPA into phosphatidic acid (PA or 1,2-diacyl-sn-glycerol 3-phosphate) by esterifying an acyl-group to the sn-2 position of the glycerol backbone. PA is then transferred to the inner mitochondrial membrane to continue cardiolipin synthesis. Fourth, magnesium-dependent phosphatidate cytidylyltransferase catalyzes the conversion of PA into CDP-diacylglycerol. Fifth, CDP-diacylglycerol--glycerol-3-phosphate 3-phosphatidyltransferase synthesizes phosphatidylglycerophosphate (PGP). Sixth, phosphatidylglycerophosphatase and protein-tyrosine phosphatase dephosphorylates PGP to form phosphatidylglycerol (PG). Last, cardiolipin synthase catalyzes the synthesis of cardiolipin by transferring a phosphatidyl group from a second CDP-diacylglycerol to PG. It requires a divalent metal cation cofactor.

## Reactions among these elements
1. Dihydroxyacetone phosphate + NADH => Glycerol 3-phosphate + NAD; enzyme: Glycerol-3-phosphate dehydrogenase [NAD(+)], cytoplasmic (GPD1)
2. Decanoyl-CoA + Glycerol 3-phosphate => Coenzyme A + LysoPA(10:0/0:0); enzyme: Glycerol-3-phosphate acyltransferase (GPAM), glycerol-3-phosphate acyltransferase
3. LysoPA(10:0/0:0) + Pentadecanoyl-CoA => Coenzyme A + PA(10:0/15:0); enzyme: 1-Acyl-sn-glycerol-3-phosphate acyltransferase epsilon

## Proteins
Glycerol-3-phosphate dehydrogenase [NAD(+)], cytoplasmic (GPD1, P21695); 1-Acyl-sn-glycerol-3-phosphate acyltransferase epsilon (AGPAT5, Q9NUQ2); Phosphatidate cytidylyltransferase 2 (CDS2, O95674); CDP-diacylglycerol--glycerol-3-phosphate 3-phosphatidyltransferase, mitochondrial (PGS1, Q32NB8); Phosphatidylglycerophosphatase and protein-tyrosine phosphatase 1 (PTPMT1, Q8WUK0); Cardiolipin synthase (CRLS1, Q9UJA2); Glycerol-3-phosphate acyltransferase

## Genes in the diagram
GPAM

## Metabolites
CDP-DG(10:0/15:0); CDP-DG(a-21:0/a-25:0); Coenzyme A; Cytidine monophosphate; Cytidine triphosphate; Decanoyl-CoA; Dihydroxyacetone phosphate; Glycerol 3-phosphate; Hydrogen Ion; LysoPA(10:0/0:0); NAD; NADH; PA(10:0/15:0); Pentadecanoyl-CoA; PG(16:0/16:0); PGP(10:0/15:0); Phosphate; Pyrophosphate; Water

## References
PMID 16678169, PMID 21173190, PMID 22409430, PMID 16460752, PMID 24549054, PMID 7772607, PMID 14702039, PMID 17974005